AGORA2 Escherichia coli MS 69 1: Bile acid metabolism
Organism: Escherichia coli MS 69 1
6 reactions and 2 genes.

1. 7-alpha-hydroxysteroid dehydrogenase
   Cholate + NAD+ ⇌ 3alpha,12alpha-Dihydroxy-7-oxo-5beta-cholanate + H+ + NADH  (cytosol)

2. 7-alpha hydroxysteroid dehydrogenase, NAD+ dependent, cholate specific, periplasmatic
   Cholate [periplasm] + NAD+ [cytosol] ⇌ 3alpha,12alpha-Dihydroxy-7-oxo-5beta-cholanate [periplasm] + H+ [cytosol] + NADH [cytosol]

3. 7-alpha hydroxysteroid dehydrogenase, NAD+ dependent, chenodeoxycholate specific, periplasmatic
   chenodeoxycholate [periplasm] + NAD+ [cytosol] ⇌ 7-Dehydrochenodeoxycholate [periplasm] + H+ [cytosol] + NADH [cytosol]

4. Glycodeoxycholate hydrolysis by bile salt hydrolase (EC 3.5.1.24), periplasmatic
   Glycodeoxycholic Acid + H2O → deoxycholic acid + Glycine + H+  (periplasm)

5. rxn03289
   3alpha,7alpha,12alpha,24-Tetrahydroxy-5beta-cholestanoyl-CoA + NAD+ ⇌ 3alpha,7alpha,12alpha-trihydroxy-24-oxo-5beta-cholestan-26-oyl-CoA(4-) + H+ + NADH  (cytosol)
   Genes: HMPREF9534_RS04330 or HMPREF9534_RS07625

6. Taurodeoxycholate hydrolysis by bile salt hydrolase (EC 3.5.1.24), periplasmatic
   H2O + Taurodeoxycholic acid → deoxycholic acid + Taurine  (periplasm)

Genes: HMPREF9534_RS04330, HMPREF9534_RS07625